Pathway: Carbapenem biosynthesis - Paenarthrobacter sp. YJN-D
KEGG pathway payn00332
Organism: Paenarthrobacter sp. YJN-D (Prokaryotes > Bacteria > Actinomycetota > Paenarthrobacter)
Derived from the reference map by orthology, which does not show that the pathway is active here.
Only part of this genome's gene assignments is listed here.
Class: Metabolism > Biosynthesis of other secondary metabolites

Carbapenems are broad-spectrum beta-lactam antibiotics, which are often considered as the antibiotics of last resort. A naturally occurring carbapenem, thienamycin, was first discovered in Streptomyces cattleya. This diagram shows how a simple carbapenem, carbapenem-3-carboxylate, is synthesized from malonyl-CoA and pyrroline-5-carboxylate. For structurally complex carbapenems, such as thienamycin, olivanic acid, epi-thienamycin and carbapenems of the OA-6129 group, uncertainty remains about the mechanism and timing for the inversion of the C-5 carbapenam bridgehead, the desaturation of the C-2/C-3 bond and the attachment of the C-2 and C-6 side chains.

## Reactions
- L-Glutamate => L-Glutamyl 5-phosphate. ATP + L-Glutamate <=> ADP + L-Glutamyl 5-phosphate (R00239, EC 2.7.2.11). Catalysed by glutamate 5-kinase: HMI60_04250.
- L-Glutamyl 5-phosphate => L-Glutamate 5-semialdehyde. L-Glutamate 5-semialdehyde + Orthophosphate + NADP+ <=> L-Glutamyl 5-phosphate + NADPH + H+ (R03313, EC 1.2.1.41). Catalysed by glutamate-5-semialdehyde dehydrogenase: HMI60_04245.
